# De Novo Triacylglycerol Biosynthesis TG(10:0/i-24:0/19:0) (SMP0032388, PW033287)

Organism: Homo sapiens
Category: Metabolic

## Reactions and transport
1. NADH + Dihydroxyacetone phosphate + Hydrogen Ion => NAD + Glycerol 3-phosphate; catalyst: Glycerol-3-phosphate dehydrogenase [NAD(+)], cytoplasmic (GPD1)
2. Decanoyl-CoA + Glycerol 3-phosphate => Coenzyme A + LPA(10:0/0:0); catalyst: Glycerol-3-phosphate acyltransferase 1, mitochondrial (GPAM)
3. Isotetracosanoyl-CoA + LPA(10:0/0:0) => Coenzyme A + PA(10:0/i-24:0); catalyst: 1-acyl-sn-glycerol-3-phosphate acyltransferase alpha (AGPAT1)
4. Water + PA(10:0/i-24:0) => DG(10:0/i-24:0/0:0) + Phosphate; catalyst: Phosphatidate phosphatase LPIN1 (LPIN1)
5. DG(10:0/i-24:0/0:0) + Nonadecanoyl-CoA => Coenzyme A + TG(10:0/i-24:0/19:0); catalyst: Diacylglycerol O-acyltransferase 1 (DGAT1)

## Linked pathways
Glycolysis via Dihydroxyacetone phosphate

## Proteins
Glycerol-3-phosphate acyltransferase 1, mitochondrial (GPAM, Q9HCL2); Glycerol-3-phosphate dehydrogenase [NAD(+)], cytoplasmic (GPD1, P21695); 1-acyl-sn-glycerol-3-phosphate acyltransferase alpha (AGPAT1, Q99943); Diacylglycerol O-acyltransferase 1 (DGAT1, O75907); Phosphatidate phosphatase LPIN1 (LPIN1, Q14693)

## Metabolites
Coenzyme A; DG(10:0/i-24:0/0:0); Decanoyl-CoA; Dihydroxyacetone phosphate; Glycerol 3-phosphate; Hydrogen Ion; Isotetracosanoyl-CoA; LPA(10:0/0:0); NAD; NADH; Nonadecanoyl-CoA; PA(10:0/i-24:0); Phosphate; TG(10:0/i-24:0/19:0); Water

## Description
A triglyceride (TG, triacylglycerol, TAG, or triacylglyceride) is an ester derived from glycerol and three fatty acids. Triglycerides are the main constituents of body fat in humans and other animals, as well as vegetable fat. They are also present in the blood to enable the bidirectional transference of adipose fat and blood glucose from the liver, and are a major component of human skin oils. (Wikipedia) De novo biosynthesis of triglycerides is also known as the phosphatidic acid pathway, and it is mainly associated with the liver and adipose tissue. All membrane-localized enzymes are coloured dark green in the image. First, dihydroxyacetone phosphate (or glycerone phosphate) from glycolysis is used by the cytosolic enzyme glycerol-3-phosphate dehydrogenase [NAD(+)] to synthesize sn-glycerol 3-phosphate. Second, the mitochondrial outer membrane enzyme glycerol-3-phosphate acyltransferase esterifies an acyl-group to the sn-1 position of sn-glycerol 3-phosphate to form 1-acyl-sn-glycerol 3-phosphate (lysophosphatidic acid or LPA). The next three steps are localized to the endoplasmic reticulum membrane. The enzyme 1-acyl-sn-glycerol-3-phosphate acyltransferase converts LPA into phosphatidic acid (1,2-diacyl-sn-glycerol 3-phosphate) by esterifying an acyl-group to the sn-2 position of the glycerol backbone. Next, magnesium-dependent phosphatidate phosphatase catalyzes the conversion of phosphatidic acid into diacylglycerol. Last, the enzyme diacylglycerol O-acyltransferase synthesizes triacylglycerol from diacylglycerol and a fatty acyl-CoA.

## References
PMID 18238778, PMID 21873652, PMID 16214399, PMID 8944226, PMID 24549054, PMID 7772607, PMID 14702039, PMID 17974005